Arginine and proline metabolism in an organism or community that the file does not name
Subsystem of SRR9220620.asm1 (Gibbons-Lab/2021_microbiome_course_data), a genome-scale metabolic model of an organism or community that the file does not name. It holds 58 reactions and 55 genes.
The model file names no subsystems; reactions are grouped by the subsystem or pathway that their identifiers have in BiGG, VMH, KEGG or MetaCyc, so a group may be only a fragment of its pathway.

1. Acetylornithine deacetylase, EC 3.5.1.14, 3.5.1.16
   N2-Acetyl-L-ornithine + H2O -> Acetate + Ornithine  (cytosol)
   Genes: k141_132_35 or k141_157_77

2. Ornithine carbamoyltransferase, EC 2.1.3.3
   Carbamoyl phosphate + Ornithine <-> L-Citrulline + H+ + Phosphate  (cytosol)
   Genes: k141_123_119

3. Argininosuccinate synthase, EC 6.3.4.5
   L-Aspartate + ATP + L-Citrulline -> AMP + N(omega)-(L-Arginino)succinate + H+ + Diphosphate  (cytosol)
   Genes: k141_157_80 or k141_83_95

4. Argininosuccinate lyase, EC 4.3.2.1
   N(omega)-(L-Arginino)succinate <-> L-Arginine + Fumarate  (cytosol)
   Genes: k141_157_80 or k141_83_95

5. Arginine decarboxylase, EC 4.1.1.19
   L-Arginine + H+ -> Agmatine + CO2  (cytosol)
   Genes: k141_14_28 or k141_56_67

6. Agmatinase, EC 3.5.3.11
   Agmatine + H2O -> Putrescine + Urea  (cytosol)
   Genes: k141_14_29

7. Putrescine Transaminase, EC 2.6.1.29, 2.6.1.82
   2-Oxoglutarate + Putrescine -> 4-Aminobutanal + L-Glutamate  (cytosol)
   Genes: k141_129_4 or k141_79_7

8. Aminobutyraldehyde dehydrogenase, EC 1.2.1.-, 1.2.1.19, 1.2.1.3
   4-Aminobutanal + H2O + Nicotinamide adenine dinucleotide -> 4-Aminobutanoate + 2 H+ + Nicotinamide adenine dinucleotide - reduced  (cytosol)
   Genes: k141_105_8 or k141_111_11 or k141_132_17 or k141_17_6 or k141_42_130

9. 4-aminobutyrate transaminase, EC 2.6.1.19
   4-Aminobutanoate + 2-Oxoglutarate -> L-Glutamate + Succinic semialdehyde  (cytosol)
   Genes: k141_129_4 or k141_131_53 or k141_42_132

10. N-acetylglutamate synthase, EC 2.3.1.1
   Acetyl-CoA + L-Glutamate -> N-Acetyl-L-glutamate + Coenzyme A + H+  (cytosol)
   Genes: k141_107_54 or k141_111_7

11. Acetylglutamate kinase, EC 2.7.2.8
   N-Acetyl-L-glutamate + ATP -> N-Acetyl-L-glutamyl 5-phosphate + ADP  (cytosol)
   Genes: k141_157_79

12. N-acetyl-g-glutamyl-phosphate reductase, EC 1.2.1.38
   N-Acetyl-L-glutamate 5-semialdehyde + Nicotinamide adenine dinucleotide phosphate + Phosphate <-> N-Acetyl-L-glutamyl 5-phosphate + H+ + Nicotinamide adenine dinucleotide phosphate - reduced  (cytosol)
   Genes: k141_157_78

13. Acetylornithine transaminase, EC 2.6.1.11
   N2-Acetyl-L-ornithine + 2-Oxoglutarate <-> N-Acetyl-L-glutamate 5-semialdehyde + L-Glutamate  (cytosol)
   Genes: k141_129_4 or k141_131_53 or k141_39_22 or k141_42_132 or k141_79_7

14. N-acetylornithine deacetylase
   N-Acetyl-L-glutamate 5-semialdehyde + H2O -> Acetate + L-Glutamate 5-semialdehyde  (cytosol)
   Genes: k141_157_77

15. Ornithine transaminase, EC 2.6.1.13
   2-Oxoglutarate + Ornithine <-> L-Glutamate 5-semialdehyde + L-Glutamate  (cytosol)
   Genes: k141_131_53 or k141_39_22 or k141_79_7

16. Glutamate 5-kinase, EC 2.7.2.11
   ATP + L-Glutamate -> ADP + L-Glutamate 5-phosphate  (cytosol)
   Genes: k141_153_7 or k141_153_8

17. Glutamate-5-semialdehyde dehydrogenase, EC 1.2.1.41
   L-Glutamate 5-phosphate + H+ + Nicotinamide adenine dinucleotide phosphate - reduced -> L-Glutamate 5-semialdehyde + Nicotinamide adenine dinucleotide phosphate + Phosphate  (cytosol)
   Genes: k141_153_7

18. Glutamate 5 semialdehyde dehydrogenase, EC 1.2.1.41
   L-Glutamate 5-phosphate + H+ + Nicotinamide adenine dinucleotide - reduced -> L-Glutamate 5-semialdehyde + Nicotinamide adenine dinucleotide + Phosphate  (cytosol)
   Genes: k141_153_7

19. 2-keto-4-methylthiobutyrate transamination, EC 2.6.1.5, 2.6.1.57
   2-keto-4-methylthiobutyrate + L-Glutamate -> 2-Oxoglutarate + L-Methionine  (cytosol)
   Genes: k141_92_47

20. L erythro 4 Hydroxyglutamate2 oxoglutarate aminotransferase, EC 2.6.1.23
   2-Oxoglutarate + L erythro 4 Hydroxyglutamate -> 4 Hydroxy 2 oxoglutarate + L-Glutamate  (cytosol)
   Genes: k141_108_111 or k141_111_16 or k141_116_20 or k141_139_128 or k141_57_44 or k141_92_47

21. Succinylornithine transaminase, EC 2.6.1.81
   2-Oxoglutarate + N2-Succinyl-L-ornithine -> L-Glutamate + N2-Succinyl-L-glutamate 5-semialdehyde  (cytosol)
   Genes: k141_131_53 or k141_39_22

22. Succinylglutamic semialdehyde dehydrogenase, EC 1.2.1.71
   H2O + Nicotinamide adenine dinucleotide + N2-Succinyl-L-glutamate 5-semialdehyde -> 2 H+ + Nicotinamide adenine dinucleotide - reduced + N2-Succinyl-L-glutamate  (cytosol)
   Genes: k141_131_51

23. Succinylglutamate desuccinylase, EC 3.5.1.96
   H2O + N2-Succinyl-L-glutamate -> L-Glutamate + Succinate  (cytosol)
   Genes: k141_131_49

24. Succinate-semialdehyde dehydrogenase (NAD), EC 1.2.1.16, 1.2.1.24
   H2O + Nicotinamide adenine dinucleotide + Succinic semialdehyde -> 2 H+ + Nicotinamide adenine dinucleotide - reduced + Succinate  (cytosol)
   Genes: k141_129_3 or k141_165_21 or k141_42_67 or k141_59_17

25. Succinate-semialdehyde dehydrogenase (NADP), EC 1.2.1.16, 1.2.1.79
   H2O + Nicotinamide adenine dinucleotide phosphate + Succinic semialdehyde -> 2 H+ + Nicotinamide adenine dinucleotide phosphate - reduced + Succinate  (cytosol)
   Genes: k141_108_312 or k141_129_3 or k141_165_21 or k141_42_67

26. Spermidine synthase, EC 2.5.1.16
   S-Adenosylmethioninamine + Putrescine -> 5-Methylthioadenosine + H+ + Spermidine  (cytosol)
   Genes: k141_114_101

27. Methylthioadenosine nucleosidase, EC 3.2.2.16, 3.2.2.9
   5-Methylthioadenosine + H2O -> 5-Methylthio-D-ribose + Adenine  (cytosol)
   Genes: k141_114_139

28. 5-methylthioribose kinase, EC 2.7.1.100
   5-Methylthio-D-ribose + ATP -> 5-Methylthio-5-deoxy-D-ribose 1-phosphate + ADP + H+  (cytosol)

29. 5-methylthioribose-1-phosphate isomerase, EC 5.3.1.23
   5-Methylthio-5-deoxy-D-ribose 1-phosphate <-> 5-Methylthio-5-deoxy-D-ribulose 1-phosphate  (cytosol)

30. 5-Methylthio-5-deoxy-D-ribulose 1-phosphate dehydratase, EC 4.2.1.109
   5-Methylthio-5-deoxy-D-ribulose 1-phosphate -> 2,3-diketo-5-methylthio-1-phosphopentane + H2O  (cytosol)

31. Glutathionylspermidine synthetase, EC 6.3.1.8, 6.3.1.9
   ATP + Reduced glutathione + Spermidine -> ADP + Glutathionylspermidine + H+ + Phosphate  (cytosol)
   Genes: k141_63_2

32. Glutathionylspermidine amidase, EC 3.5.1.-, 3.5.1.78
   Glutathionylspermidine + H2O -> Reduced glutathione + Spermidine  (cytosol)
   Genes: k141_63_2

33. Arginine racemase
   L-Arginine <-> D-Arginine  (cytosol)
   Genes: k141_92_46

34. Arginine succinyltransferase, EC 2.3.1.109
   L-Arginine + Succinyl-CoA -> Coenzyme A + H+ + N2-Succinyl-L-arginine  (cytosol)
   Genes: k141_131_52

35. Succinylarginine dihydrolase, EC 3.5.3.23
   2 H2O + 2 H+ + N2-Succinyl-L-arginine -> CO2 + 2 Ammonium + N2-Succinyl-L-ornithine  (cytosol)
   Genes: k141_131_50

36. Ornithine carbamoyltransferase  catabolic
   L-Citrulline + H+ + Phosphate -> Carbamoyl phosphate + Ornithine  (cytosol)
   Genes: k141_123_119

37. Ornithine Decarboxylase, EC 4.1.1.17
   H+ + Ornithine -> CO2 + Putrescine  (cytosol)
   Genes: k141_14_3 or k141_48_34

38. Ornithine cyclodeaminase, EC 4.3.1.12
   Ornithine <-> Ammonium + L-Proline  (cytosol)

39. Proline dehydrogenase, EC 1.5.-.-, 1.5.99.8
   Flavin adenine dinucleotide oxidized + L-Proline -> 1-Pyrroline-5-carboxylate + Flavin adenine dinucleotide reduced + H+  (cytosol)
   Genes: k141_28_77

40. 1-pyrroline-5-carboxylate dehydrogenase, EC 1.2.1.88, 1.5.1.12
   1-Pyrroline-5-carboxylate + 2 H2O + Nicotinamide adenine dinucleotide -> L-Glutamate + H+ + Nicotinamide adenine dinucleotide - reduced  (cytosol)
   Genes: k141_28_77

41. Pyrroline-5-carboxylate reductase, EC 1.5.1.2
   1-Pyrroline-5-carboxylate + 2 H+ + Nicotinamide adenine dinucleotide phosphate - reduced -> Nicotinamide adenine dinucleotide phosphate + L-Proline  (cytosol)
   Genes: k141_112_14

42. Proline dehydrogenase (q8)
   L-Proline + Ubiquinone-8 -> 1-Pyrroline-5-carboxylate + H+ + Ubiquinol-8  (cytosol)
   Genes: k141_28_77

43. Pyrroline-5-carboxylate reductase(nadh), EC 1.5.1.2, 1.5.99.8
   1-Pyrroline-5-carboxylate + 2 H+ + Nicotinamide adenine dinucleotide - reduced -> Nicotinamide adenine dinucleotide + L-Proline  (cytosol)
   Genes: k141_112_14

44. PROR
   L-Proline <-> D-Proline + H+  (cytosol)

45. Adenosylmethionine decarboxylase, EC 4.1.1.50
   S-Adenosyl-L-methionine + H+ -> S-Adenosylmethioninamine + CO2  (cytosol)
   Genes: k141_114_100

46. Aminopeptidase (pro-gly)
   H2O + L-Prolinylglycine -> Glycine + L-Proline  (cytosol)
   Genes: k141_123_125 or k141_139_132 or k141_153_13 or k141_97_57

47. Arginine decarboxylase, EC 4.1.1.19
   L-Arginine + H+ -> Agmatine + CO2  (periplasm)
   Genes: k141_14_28

48. Carbamoyl-phosphate synthase (glutamine-hydrolysing), EC 6.3.5.5
   2 ATP + L-Glutamine + H2O + Bicarbonate -> 2 ADP + Carbamoyl phosphate + L-Glutamate + 2 H+ + Phosphate  (cytosol)
   Genes: k141_114_17 or k141_114_18 or k141_123_113 or (k141_114_17 and k141_114_18)

49. Oxoarginine decarboxylase, EC 4.1.1.75
   2-Oxoarginine + H+ -> CO2 + 4-Guanidinobutanal  (cytosol)

50. 4 Guanidinobutanoate, EC 1.2.1.54
   4-Guanidinobutanal + H2O + Nicotinamide adenine dinucleotide -> 4 Guanidinobutanoate + 2 H+ + Nicotinamide adenine dinucleotide - reduced  (cytosol)
   Genes: k141_42_130

51. 4-Guanidinobutanoate amidinohydrolase, EC 3.5.3.7
   4 Guanidinobutanoate + H2O -> 4-Aminobutanoate + Urea  (cytosol)
   Genes: k141_14_29

52. L hydroxyproline reductase  NAD, EC 1.5.1.12, 1.5.1.2
   L 1 Pyrroline 3 hydroxy 5 carboxylate + 2 H+ + Nicotinamide adenine dinucleotide - reduced -> Trans 4 Hydroxy L proline + Nicotinamide adenine dinucleotide  (cytosol)
   Genes: k141_112_14

53. L hydroxyproline reductase  NADP, EC 1.5.1.12, 1.5.1.2
   L 1 Pyrroline 3 hydroxy 5 carboxylate + 2 H+ + Nicotinamide adenine dinucleotide phosphate - reduced <-> Trans 4 Hydroxy L proline + Nicotinamide adenine dinucleotide phosphate  (cytosol)
   Genes: k141_112_14

54. Trans-4-Hydroxy-L-proline:NAD+ 5-oxidoreductase Arginine and proline metabolism EC:1.5.1.2, EC 1.5.1.12
   Trans 4 Hydroxy L proline + Nicotinamide adenine dinucleotide <-> L 1 Pyrroline 3 hydroxy 5 carboxylate + 2 H+ + Nicotinamide adenine dinucleotide - reduced  (cytosol)
   Genes: k141_28_77

55. L-1-pyrroline-3-hydroxy-5-carboxylate dehydrogenase, EC 1.2.1.88, 1.5.1.12
   L 1 Pyrroline 3 hydroxy 5 carboxylate + 2 H2O + Nicotinamide adenine dinucleotide -> L erythro 4 Hydroxyglutamate + H+ + Nicotinamide adenine dinucleotide - reduced  (cytosol)
   Genes: k141_28_77

56. PY5CCR
   L 1 Pyrroline 3 hydroxy 5 carboxylate + Nicotinamide adenine dinucleotide - reduced + 2 H+ -> Trans 4 Hydroxy L proline + Nicotinamide adenine dinucleotide  (cytosol)
   Genes: k141_112_14

57. PY5CCR2
   L 1 Pyrroline 3 hydroxy 5 carboxylate + Nicotinamide adenine dinucleotide phosphate - reduced + 2 H+ -> Trans 4 Hydroxy L proline + Nicotinamide adenine dinucleotide phosphate  (cytosol)
   Genes: k141_112_14

58. PY5CDHE
   L 1 Pyrroline 3 hydroxy 5 carboxylate + 2 H2O + Nicotinamide adenine dinucleotide phosphate -> L erythro 4 Hydroxyglutamate + H+ + Nicotinamide adenine dinucleotide phosphate - reduced  (cytosol)
   Genes: k141_28_77